SRR9275277.asm1 (Gibbons-Lab/2021_microbiome_course_data): Cofactor and Prosthetic Group Biosynthesis
Organism: an organism or community that the file does not name
110 reactions and 100 genes.
The model file names no subsystems; reactions are grouped by the subsystem or pathway that their identifiers have in BiGG, VMH, KEGG or MetaCyc, so a group may be only a fragment of its pathway.

1. 4-amino-4-deoxychorismate synthase, EC 2.6.1.85
   Chorismate + L-Glutamine -> 4-amino-4-deoxychorismate + L-Glutamate  (cytosol)
   Genes: k141_51_152 or k141_66_147 or k141_66_148 or (k141_66_147 and k141_66_148)

2. 4-aminobenzoate synthase, EC 4.1.3.38
   4-amino-4-deoxychorismate -> 4-Aminobenzoate + H+ + Pyruvate  (cytosol)
   Genes: k141_51_152 or k141_66_148

3. Dihydropteroate synthase, EC 2.5.1.15
   4-Aminobenzoate + 6-hydroxymethyl-dihydropterin pyrophosphate -> Dihydropteroate + Diphosphate  (cytosol)
   Genes: k141_52_100

4. Dihydrofolate synthase, EC 6.3.2.12, 6.3.2.17
   ATP + Dihydropteroate + L-Glutamate -> ADP + 7,8-Dihydrofolate + H+ + Phosphate  (cytosol)
   Genes: k141_60_69

5. Dihydrofolate reductase, EC 1.5.1.3
   7,8-Dihydrofolate + H+ + Nicotinamide adenine dinucleotide phosphate - reduced <-> Nicotinamide adenine dinucleotide phosphate + 5,6,7,8-Tetrahydrofolate  (cytosol)
   Genes: k141_10_61 or k141_10_62 or k141_51_15 or k141_52_100

6. 1-deoxy-D-xylulose 5-phosphate synthase, EC 2.2.1.7
   Glyceraldehyde 3-phosphate + H+ + Pyruvate -> CO2 + 1-deoxy-D-xylulose 5-phosphate  (cytosol)
   Genes: k141_19_21 or k141_64_62

7. 1-deoxy-D-xylulose reductoisomerase, EC 1.1.1.267
   1-deoxy-D-xylulose 5-phosphate + H+ + Nicotinamide adenine dinucleotide phosphate - reduced -> 2-C-methyl-D-erythritol 4-phosphate + Nicotinamide adenine dinucleotide phosphate  (cytosol)
   Genes: k141_16_191

8. 2-C-methyl-D-erythritol 4-phosphate cytidylyltransferase, EC 2.7.7.60
   2-C-methyl-D-erythritol 4-phosphate + CTP + H+ -> 4-(cytidine 5'-diphospho)-2-C-methyl-D-erythritol + Diphosphate  (cytosol)
   Genes: k141_26_17 or k141_26_75

9. 4-(cytidine 5'-diphospho)-2-C-methyl-D-erythritol kinase, EC 2.7.1.148
   4-(cytidine 5'-diphospho)-2-C-methyl-D-erythritol + ATP -> 2-phospho-4-(cytidine 5'-diphospho)-2-C-methyl-D-erythritol + ADP + H+  (cytosol)
   Genes: k141_66_59

10. 2-C-methyl-D-erythritol 2,4-cyclodiphosphate synthase, EC 4.6.1.12
   2-phospho-4-(cytidine 5'-diphospho)-2-C-methyl-D-erythritol -> 2-C-methyl-D-erythritol 2,4-cyclodiphosphate + CMP  (cytosol)
   Genes: k141_26_75

11. 2C-methyl-D-erythritol 2,4 cyclodiphosphate dehydratase
   2-C-methyl-D-erythritol 2,4-cyclodiphosphate + Nicotinamide adenine dinucleotide - reduced -> 1-hydroxy-2-methyl-2-(E)-butenyl 4-diphosphate + H2O + Nicotinamide adenine dinucleotide  (cytosol)
   Genes: k141_29_4

12. 1-hydroxy-2-methyl-2-(E)-butenyl 4-diphosphate reductase (dmpp), EC 1.17.1.2
   1-hydroxy-2-methyl-2-(E)-butenyl 4-diphosphate + H+ + Nicotinamide adenine dinucleotide - reduced -> Dimethylallyl diphosphate + H2O + Nicotinamide adenine dinucleotide  (cytosol)
   Genes: k141_10_47 or k141_16_122

13. Dimethylallyltranstransferase, EC 2.5.1.1
   Dimethylallyl diphosphate + Isopentenyl diphosphate -> Geranyl diphosphate + Diphosphate  (cytosol)
   Genes: k141_10_50 or k141_69_228

14. Geranyltranstransferase, EC 2.5.1.10
   Geranyl diphosphate + Isopentenyl diphosphate -> Farnesyl diphosphate + Diphosphate  (cytosol)
   Genes: k141_10_50 or k141_52_66 or k141_69_228

15. Octaprenyl pyrophosphate synthase, EC 2.5.1.90
   Farnesyl diphosphate + 5 Isopentenyl diphosphate -> All-trans-Octaprenyl diphosphate + 5 Diphosphate  (cytosol)
   Genes: k141_69_228

16. 1,4-dihydroxy-2-naphthoate octaprenyltransferase, EC 2.5.1.74
   1,4-Dihydroxy-2-naphthoate + H+ + All-trans-Octaprenyl diphosphate -> 2-Demethylmenaquinol 8 + CO2 + Diphosphate  (cytosol)
   Genes: k141_16_217 or k141_64_123

17. S-adenosylmethione:2-demthylmenaquinole methyltransferase (menaquinone 8), EC 2.1.1.163
   2-Demethylmenaquinol 8 + S-Adenosyl-L-methionine -> S-Adenosyl-L-homocysteine + H+ + Menaquinol 8  (cytosol)
   Genes: k141_64_166

18. Undecaprenyl diphosphate synthase, EC 2.5.1.31
   Farnesyl diphosphate + 8 Isopentenyl diphosphate + H+ -> 8 Diphosphate + Undecaprenyl diphosphate  (cytosol)
   Genes: k141_52_66 or (k141_52_66 and k141_69_228)

19. 1-hydroxy-2-methyl-2-(E)-butenyl 4-diphosphate reductase (ipdp), EC 1.17.1.2
   1-hydroxy-2-methyl-2-(E)-butenyl 4-diphosphate + H+ + Nicotinamide adenine dinucleotide - reduced -> H2O + Isopentenyl diphosphate + Nicotinamide adenine dinucleotide  (cytosol)
   Genes: k141_16_122

20. Pyridoxine 5'-phosphate synthase
   1-deoxy-D-xylulose 5-phosphate + Nicotinamide adenine dinucleotide + O-Phospho-4-hydroxy-L-threonine -> CO2 + 2 H2O + H+ + Nicotinamide adenine dinucleotide - reduced + Pyridoxine 5'-phosphate + Phosphate  (cytosol)
   Genes: k141_16_90 or (k141_16_90 and k141_26_22)

21. Pyridoxine 5'-phosphate oxidase, EC 1.4.3.5
   O2 + Pyridoxine 5'-phosphate -> Hydrogen peroxide + Pyridoxal 5'-phosphate  (cytosol)
   Genes: k141_3_4

22. D-alanine transaminase
   D-Alanine + Pyridoxal 5'-phosphate -> Pyridoxamine 5'-phosphate + Pyruvate  (cytosol)
   Genes: k141_39_84

23. Hypothetical enyme, EC 3.1.3.74
   H2O + Pyridoxamine 5'-phosphate -> Phosphate + Pyridoxamine  (cytosol)

24. Pyridoxamine kinase, EC 2.7.1.35
   ATP + Pyridoxamine -> ADP + H+ + Pyridoxamine 5'-phosphate  (cytosol)
   Genes: k141_46_60

25. Pyridoxamine 5'-phosphate oxidase, EC 1.4.3.5
   H2O + O2 + Pyridoxamine 5'-phosphate -> Hydrogen peroxide + Ammonium + Pyridoxal 5'-phosphate  (cytosol)
   Genes: k141_3_4

26. Alanine transaminase
   L-Alanine + Pyridoxal 5'-phosphate -> Pyridoxamine 5'-phosphate + Pyruvate  (cytosol)
   Genes: k141_39_84

27. Pyridoxal 5-phosphate phosphatase, EC 3.1.3.74
   H2O + Pyridoxal 5'-phosphate -> Phosphate + Pyridoxal  (cytosol)
   Genes: k141_64_122

28. Pyridoxal 5-phosphate synthase, EC 4.3.3.6
   Glyceraldehyde 3-phosphate + L-Glutamine + D-Ribulose 5-phosphate <-> L-Glutamate + 3 H2O + H+ + Phosphate + Pyridoxal 5'-phosphate  (cytosol)

29. Glutamyl-tRNA synthetase, EC 6.1.1.17, 6.1.1.24
   ATP + L-Glutamate + TRNA (Glu) -> AMP + L-Glutamyl-tRNA(Glu) + Diphosphate  (cytosol)
   Genes: k141_41_17 or k141_60_36

30. Glutamyl-tRNA reductase, EC 1.2.1.70
   L-Glutamyl-tRNA(Glu) + H+ + Nicotinamide adenine dinucleotide phosphate - reduced -> L-Glutamate 1-semialdehyde + Nicotinamide adenine dinucleotide phosphate + TRNA (Glu)  (cytosol)

31. Glutamate-1-semialdehyde aminotransferase, EC 5.4.3.8
   L-Glutamate 1-semialdehyde <-> 5-Amino-4-oxopentanoate  (cytosol)

32. Porphobilinogen synthase, EC 4.2.1.24
   2 5-Amino-4-oxopentanoate -> 2 H2O + H+ + Porphobilinogen  (cytosol)

33. O-Phospho-4-hydroxy-L-threonine:2-oxoglutarate aminotransferase, EC 2.6.1.52
   L-Glutamate + 2-Oxo-3-hydroxy-4-phosphobutanoate <-> 2-Oxoglutarate + O-Phospho-4-hydroxy-L-threonine  (cytosol)
   Genes: k141_6_44

34. 4-Hydroxy-L-threonine synthase, EC 4.2.3.1
   H2O + O-Phospho-4-hydroxy-L-threonine -> 4-Hydroxy-L-threonine + Phosphate  (cytosol)
   Genes: k141_51_67

35. Pyridoxine 5-phosphate phosphatase, EC 3.1.3.74
   H2O + Pyridoxine 5'-phosphate -> Phosphate + Pyridoxine  (cytosol)
   Genes: k141_64_122

36. Pyridoxine kinase, EC 2.7.1.35
   ATP + Pyridoxine -> ADP + H+ + Pyridoxine 5'-phosphate  (cytosol)
   Genes: k141_46_60

37. Thiazole phosphate synthesis
   ATP + L-Cysteine + 1-deoxy-D-xylulose 5-phosphate + L-Tyrosine -> 4-Hydroxy-benzyl alcohol + 4-Methyl-5-(2-phosphoethyl)-thiazole + L-Alanine + AMP + CO2 + H2O + H+ + Diphosphate  (cytosol)
   Genes: k141_23_80 or k141_39_51 or k141_39_54 or k141_69_70 or (k141_39_54 and k141_69_70) or (k141_39_51 and k141_39_53 and k141_39_54)

38. Thiamine-phosphate diphosphorylase, EC 2.5.1.3
   2-Methyl-4-amino-5-hydroxymethylpyrimidine diphosphate + 4-Methyl-5-(2-phosphoethyl)-thiazole + H+ -> Diphosphate + Thiamin monophosphate  (cytosol)
   Genes: k141_39_50 or k141_39_56

39. Thiamine-phosphate kinase, EC 2.7.4.16
   ATP + Thiamin monophosphate -> ADP + Thiamine diphosphate  (cytosol)
   Genes: k141_64_275

40. Thiamin pyrophosphatase, EC 3.6.1.-, 3.6.1.15
   H2O + Thiamine diphosphate -> H+ + Phosphate + Thiamin monophosphate  (cytosol)
   Genes: k141_70_105

41. 8-amino-7-oxononanoate synthase, EC 2.3.1.47
   L-Alanine + H+ + Pimeloyl-CoA <-> 8-Amino-7-oxononanoate + CO2 + Coenzyme A  (cytosol)
   Genes: k141_44_40 or k141_66_5

42. Adenosylmethionine-8-amino-7-oxononanoate transaminase, EC 2.6.1.62
   8-Amino-7-oxononanoate + S-Adenosyl-L-methionine <-> S-Adenosyl-4-methylthio-2-oxobutanoate + 7,8-Diaminononanoate  (cytosol)
   Genes: k141_44_41

43. Dethiobiotin synthase, EC 6.3.3.3
   ATP + CO2 + 7,8-Diaminononanoate -> ADP + Dethiobiotin + 3 H+ + Phosphate  (cytosol)
   Genes: k141_44_37

44. Biotin synthase (ala-L producing)
   L-Cysteine + Dethiobiotin <-> L-Alanine + Biotin + 2 H+  (cytosol)
   Genes: k141_44_41

45. Biotin synthase, EC 2.8.1.6
   Dethiobiotin + 2 Sulfur <-> Biotin + Hydrogen sulfide  (cytosol)
   Genes: k141_23_81 or k141_44_41

46. Biotin synthase, EC 2.8.1.6
   S-Adenosyl-L-methionine + Dethiobiotin + Sulfur -> Biotin + 5'-Deoxyadenosine + H+ + L-Methionine  (cytosol)
   Genes: k141_44_41

47. 5'-deoxyadenosine nuclosidase
   5'-Deoxyadenosine + H2O -> 5'-deoxyribose + Adenine  (cytosol)

48. DTBTST
   2 S-Adenosyl-L-methionine + Dethiobiotin + Sulfur -> Biotin + 2 5'-Deoxyadenosine + 2 L-Methionine  (cytosol)
   Genes: k141_44_41

49. Adenosyl cobinamide kinase, EC 2.7.1.156
   Adenosyl cobinamide + ATP -> Adenosyl cobinamide phosphate + ADP + H+  (cytosol)
   Genes: k141_39_149

50. S-adenosylmethione:2-demethylmenaquinone methyltransferase
   2-Demethylmenaquinone 8 + S-Adenosyl-L-methionine -> S-Adenosyl-L-homocysteine + H+ + Menaquinone 8  (cytosol)
   Genes: k141_64_166

51. L-aspartate oxidase
   L-Aspartate + Menaquinone 8 -> H+ + Iminoaspartate + Menaquinol 8  (cytosol)
   Genes: k141_70_42

52. Quinolinate synthase, EC 2.5.1.72
   Dihydroxyacetone phosphate + Iminoaspartate -> 2 H2O + Phosphate + Quinolinate  (cytosol)
   Genes: k141_70_104

53. Nicotinate-nucleotide diphosphorylase (carboxylating), EC 2.4.2.19
   2 H+ + 5-Phospho-alpha-D-ribose 1-diphosphate + Quinolinate -> CO2 + Nicotinate D-ribonucleotide + Diphosphate  (cytosol)
   Genes: k141_60_15

54. 4-amino-2-methyl-5-phosphomethylpyrimidine synthetase
   5-amino-1-(5-phospho-D-ribosyl)imidazole + H2O + Nicotinamide adenine dinucleotide -> 4-Amino-2-methyl-5-phosphomethylpyrimidine + 2 Formate + 3 H+ + Nicotinamide adenine dinucleotide - reduced  (cytosol)
   Genes: k141_39_52

55. Phosphomethylpyrimidine kinase, EC 2.7.4.7
   4-Amino-2-methyl-5-phosphomethylpyrimidine + ATP -> 2-Methyl-4-amino-5-hydroxymethylpyrimidine diphosphate + ADP  (cytosol)
   Genes: k141_39_56 or k141_46_60

56. Aspartate 1-decarboxylase, EC 4.1.1.11, 4.1.1.15
   L-Aspartate + H+ -> Beta-Alanine + CO2  (cytosol)
   Genes: k141_60_4 or k141_64_236

57. Pantothenate synthase, EC 6.3.2.1
   Beta-Alanine + ATP + (R)-Pantoate -> AMP + H+ + (R)-Pantothenate + Diphosphate  (cytosol)
   Genes: k141_64_235

58. L-aspartate oxidase
   L-Aspartate + Ubiquinone-8 -> H+ + Iminoaspartate + Ubiquinol-8  (cytosol)
   Genes: k141_70_42

59. L-aspartate oxidase, EC 1.5.99
   L-Aspartate + Fumarate -> H+ + Iminoaspartate + Succinate  (cytosol)
   Genes: k141_70_42

60. L-aspartate oxidase, EC 1.4.3.16
   L-Aspartate + O2 -> Hydrogen peroxide + H+ + Iminoaspartate  (cytosol)
   Genes: k141_70_42

61. 6-carboxyhexanoate-CoA ligase, EC 6.2.1.14
   ATP + Coenzyme A + Pimelate -> AMP + Pimeloyl-CoA + Diphosphate  (cytosol)

62. 3,4-Dihydroxy-2-butanone-4-phosphate synthase, EC 4.1.99.12
   D-Ribulose 5-phosphate -> 3,4-dihydroxy-2-butanone 4-phosphate + Formate  (cytosol)
   Genes: k141_45_62 or k141_52_157

63. Riboflavin synthase, EC 2.5.1.78, 2.5.1.9
   4-(1-D-Ribitylamino)-5-aminouracil + 3,4-dihydroxy-2-butanone 4-phosphate -> 6,7-Dimethyl-8-(1-D-ribityl)lumazine + 2 H2O + Phosphate  (cytosol)
   Genes: k141_60_30 or k141_64_211 or (k141_60_30 and k141_64_211)

64. Riboflavin synthase, EC 2.5.1.9
   2 6,7-Dimethyl-8-(1-D-ribityl)lumazine -> 4-(1-D-Ribitylamino)-5-aminouracil + Riboflavin C17H20N4O6  (cytosol)
   Genes: k141_60_30 or k141_64_211 or (k141_60_30 and k141_64_211)

65. Riboflavin kinase, EC 2.7.1.26
   ATP + Riboflavin C17H20N4O6 -> ADP + FMN C17H19N4O9P + H+  (cytosol)
   Genes: k141_29_18

66. FMN adenylyltransferase, EC 2.7.7.2
   ATP + FMN C17H19N4O9P + H+ -> Flavin adenine dinucleotide oxidized + Diphosphate  (cytosol)
   Genes: k141_29_18

67. FMN reductase, EC 1.5.1.-, 1.5.1.38, 1.5.1.39
   FMN C17H19N4O9P + H+ + Nicotinamide adenine dinucleotide phosphate - reduced -> Reduced FMN + Nicotinamide adenine dinucleotide phosphate  (cytosol)
   Genes: k141_44_16

68. 1,4-dihydroxy-2-napthoyl-CoA synthase
   H+ + O-Succinylbenzoyl-CoA -> 1,4-dihydroxy-2-napthoyl-CoA + H2O  (cytosol)

69. 1,4-dihydroxy-2-napthoyl-CoA thioesterase
   1,4-dihydroxy-2-napthoyl-CoA + H2O -> Coenzyme A + 1,4-Dihydroxy-2-naphthoate + H+  (cytosol)
   Genes: k141_43_87

70. 1-Deoxy-D-xylulose kinase, EC 2.7.1
   ATP + 1-deoxy-D-xylulose -> ADP + 1-deoxy-D-xylulose 5-phosphate + H+  (cytosol)
   Genes: k141_39_45

71. Erythrose 4-phosphate dehydrogenase, EC 1.2.1.72
   D-Erythrose 4-phosphate + H2O + Nicotinamide adenine dinucleotide <-> 4-Phospho-D-erythronate + 2 H+ + Nicotinamide adenine dinucleotide - reduced  (cytosol)
   Genes: k141_64_221

72. Erythronate 4-phosphate (4per) dehydrogenase, EC 1.1.1.290
   4-Phospho-D-erythronate + Nicotinamide adenine dinucleotide <-> H+ + Nicotinamide adenine dinucleotide - reduced + 2-Oxo-3-hydroxy-4-phosphobutanoate  (cytosol)
   Genes: k141_60_180 or k141_69_127

73. GDP diphosphokinase, EC 2.7.6.5
   ATP + GDP -> AMP + H+ + Guanosine 3',5'-bis(diphosphate)  (cytosol)
   Genes: k141_64_16 or k141_66_63

74. Guanosine-3',5'-bis(diphosphate) 3'-diphosphatase, EC 3.1.7.2
   H2O + Guanosine 3',5'-bis(diphosphate) -> GDP + Diphosphate  (cytosol)
   Genes: k141_16_116 or k141_64_16

75. Glutathione oxidoreductase, EC 1.8.1.7
   Oxidized glutathione + H+ + Nicotinamide adenine dinucleotide phosphate - reduced <-> 2 Reduced glutathione + Nicotinamide adenine dinucleotide phosphate  (cytosol)
   Genes: k141_23_30 or k141_60_20

76. GTP cyclohydrolase I, EC 3.5.4.16
   GTP + H2O -> 2-Amino-4-hydroxy-6-(erythro-1,2,3-trihydroxypropyl)dihydropteridine triphosphate + Formate + H+  (cytosol)
   Genes: k141_26_10

77. Dihydroneopterin triphosphate pyrophosphatase, EC 3.6.1.67
   2-Amino-4-hydroxy-6-(erythro-1,2,3-trihydroxypropyl)dihydropteridine triphosphate + H2O -> Dihydroneopterin monophosphate + H+ + Diphosphate  (cytosol)
   Genes: k141_21_42 or k141_26_104 or k141_51_117

78. Dihydroneopterin monophosphate dephosphorylase, EC 3.6.1.-
   Dihydroneopterin monophosphate + H2O -> Dihydroneopterin + Phosphate  (cytosol)
   Genes: k141_15_25 or k141_21_42 or k141_26_104 or k141_51_117

79. Dihydroneopterin aldolase reversible, EC 4.1.2.25
   Dihydroneopterin <-> 6-hydroxymethyl dihydropterin + Glycolaldehyde  (cytosol)
   Genes: k141_46_84

80. GTP cyclohydrolase II (25drapp), EC 3.5.4.25
   GTP + 3 H2O -> 2,5-Diamino-6-(ribosylamino)-4-(3H)-pyrimidinone 5'-phosphate + Formate + 2 H+ + Diphosphate  (cytosol)
   Genes: k141_45_62

81. Diaminohydroxyphosphoribosylaminopryrimidine deaminase (25drapp), EC 3.5.4.26
   2,5-Diamino-6-(ribosylamino)-4-(3H)-pyrimidinone 5'-phosphate + H2O + H+ -> 5-Amino-6-(5'-phosphoribosylamino)uracil + Ammonium  (cytosol)
   Genes: k141_52_64

82. 5-amino-6-(5-phosphoribosylamino)uracil reductase, EC 1.1.1.193
   5-Amino-6-(5'-phosphoribosylamino)uracil + H+ + Nicotinamide adenine dinucleotide phosphate - reduced -> 5-Amino-6-(5'-phosphoribitylamino)uracil + Nicotinamide adenine dinucleotide phosphate  (cytosol)
   Genes: k141_52_64

83. Pyrimidine phosphatase, EC 3.1.3.-, 3.1.3.104
   5-Amino-6-(5'-phosphoribitylamino)uracil + H2O -> 4-(1-D-Ribitylamino)-5-aminouracil + Phosphate  (cytosol)
   Genes: k141_60_143 or (k141_60_30 and k141_64_211)

84. GTP diphosphokinase, EC 2.7.6.5
   ATP + GTP -> AMP + Guanosine 3'-diphosphate 5'-triphosphate + H+  (cytosol)
   Genes: k141_64_16 or k141_66_63

85. Guanosine 3'-diphosphate 5'-triphosphate 3'-diphosphatase, EC 3.1.7.2
   Guanosine 3'-diphosphate 5'-triphosphate + H2O -> GTP + Diphosphate  (cytosol)
   Genes: k141_16_116 or k141_64_16

86. Hydroxyethylthiazole kinase, EC 2.7.1.50
   4-Methyl-5-(2-hydroxyethyl)-thiazole + ATP -> 4-Methyl-5-(2-phosphoethyl)-thiazole + ADP + H+  (cytosol)
   Genes: k141_23_80 or k141_26_18 or k141_39_50

87. Hydroxymethylpyrimidine kinase (ATP), EC 2.7.1.49
   4-Amino-5-hydroxymethyl-2-methylpyrimidine + ATP -> 4-Amino-2-methyl-5-phosphomethylpyrimidine + ADP + H+  (cytosol)
   Genes: k141_39_56

88. L threonine kinase, EC 2.7.1.177
   ATP + L-Threonine -> ADP + H+ + L-Threonine O-3-phosphate  (cytosol)
   Genes: k141_15_46 or k141_21_34

89. L threonine phosphate decarboxylase, EC 4.1.1.81
   H+ + L-Threonine O-3-phosphate -> D-1-Aminopropan-2-ol O-phosphate + CO2  (cytosol)
   Genes: k141_39_156 or k141_60_60

90. 3-methyl-2-oxobutanoate hydroxymethyltransferase, EC 2.1.2.11
   3-Methyl-2-oxobutanoate + H2O + 5,10-Methylenetetrahydrofolate -> 2-Dehydropantoate + 5,6,7,8-Tetrahydrofolate  (cytosol)
   Genes: k141_66_66

91. 2-dehydropantoate 2-reductase, EC 1.1.1.169
   2-Dehydropantoate + H+ + Nicotinamide adenine dinucleotide phosphate - reduced -> Nicotinamide adenine dinucleotide phosphate + (R)-Pantoate  (cytosol)
   Genes: k141_10_38

92. NAD diphosphatase, EC 3.6.1.22, 3.6.1.9
   H2O + Nicotinamide adenine dinucleotide -> AMP + 2 H+ + NMN  (cytosol)
   Genes: k141_21_42 or k141_44_9 or k141_66_31

93. Nicotinamide-nucleotide adenylyltransferase, EC 2.7.7.1, 2.7.7.18
   ATP + H+ + NMN -> Nicotinamide adenine dinucleotide + Diphosphate  (cytosol)
   Genes: k141_16_182 or k141_21_42

94. Nicotinamide-nucleotide amidase, EC 3.5.1.42
   H2O + NMN -> Ammonium + Nicotinate D-ribonucleotide  (cytosol)
   Genes: k141_66_55

95. NAD kinase, EC 2.7.1.23
   ATP + Nicotinamide adenine dinucleotide -> ADP + H+ + Nicotinamide adenine dinucleotide phosphate  (cytosol)
   Genes: k141_26_23

96. NAD synthase (nh3), EC 6.3.1.5, 6.3.5.1
   ATP + Deamino-NAD+ + Ammonium -> AMP + H+ + Nicotinamide adenine dinucleotide + Diphosphate  (cytosol)
   Genes: k141_31_159

97. Nicotinic acid mononucleotide pyrophosphorylase, EC 6.3.4.21
   ATP + H2O + Nicotinate + 5-Phospho-alpha-D-ribose 1-diphosphate -> ADP + Nicotinate D-ribonucleotide + Phosphate + Diphosphate  (cytosol)
   Genes: k141_39_162

98. Phosphopantothenate-cysteine ligase, EC 6.3.2.5
   D-4'-Phosphopantothenate + CTP + L-Cysteine -> N-((R)-4-Phosphopantothenoyl)-L-cysteine + CMP + H+ + Diphosphate  (cytosol)
   Genes: k141_60_74

99. Phosphopantothenoylcysteine decarboxylase, EC 4.1.1.36
   N-((R)-4-Phosphopantothenoyl)-L-cysteine + H+ -> CO2 + Pantetheine 4'-phosphate  (cytosol)
   Genes: k141_60_74

100. Pantetheine-phosphate adenylyltransferase, EC 2.7.7.3
   ATP + H+ + Pantetheine 4'-phosphate -> Dephospho-CoA + Diphosphate  (cytosol)
   Genes: k141_11_74

101. Dephospho-CoA kinase, EC 2.7.1.24
   ATP + Dephospho-CoA -> ADP + Coenzyme A + H+  (cytosol)
   Genes: k141_16_20

102. Ribosylnicotinamide kinase, EC 2.7.1.22
   ATP + N Ribosylnicotinamide -> ADP + H+ + NMN  (cytosol)

103. Tyrosine lyase, EC 4.1.99.19
   S-Adenosyl-L-methionine + Nicotinamide adenine dinucleotide phosphate - reduced + L-Tyrosine -> P-Cresol + 5'-Deoxyadenosine + Dehydroglycine + H+ + L-Methionine + Nicotinamide adenine dinucleotide phosphate  (cytosol)
   Genes: k141_39_51

104. Uroporphyrinogen-III synthase, EC 4.2.1.75
   Hydroxymethylbilane -> H2O + Uroporphyrinogen III  (cytosol)
   Genes: k141_23_22

105. Uroporphyrinogen decarboxylase (uroporphyrinogen III), EC 4.1.1.37
   4 H+ + Uroporphyrinogen III -> 4 CO2 + Coproporphyrinogen III  (cytosol)

106. Coproporphyrinogen oxidase (O2 required), EC 1.3.3.3
   Coproporphyrinogen III + 2 H+ + O2 -> 2 CO2 + 2 H2O + Protoporphyrinogen IX  (cytosol)
   Genes: k141_15_57

107. Protoporphyrinogen oxidase (aerobic), EC 1.3.3.4
   1.5 O2 + Protoporphyrinogen IX -> 3 H2O + Protoporphyrin  (cytosol)
   Genes: k141_52_63

108. Ferrochelatase, EC 4.99.1.1
   Fe2+ + Protoporphyrin -> 2 H+ + Protoheme  (cytosol)

109. Iron-sulfur cluster damage (peroxide, spontaneous)
   2 [4Fe-4S] iron-sulfur cluster + Hydrogen peroxide + 2 H+ -> 2 [3Fe-4S] damaged iron-sulfur cluster + 2 Iron (Fe3+) + 2 H2O  (cytosol)
   Genes: none (spontaneous)

110. Iron-sulfur cluster repair
   [3Fe-4S] damaged iron-sulfur cluster + Fe2+ -> [4Fe-4S] iron-sulfur cluster  (cytosol)
   Genes: k141_69_27

Genes: k141_51_67, k141_51_152, k141_66_148, k141_66_147, k141_39_149, k141_39_84, k141_44_41, k141_64_166, k141_39_52, k141_44_40, k141_66_5, k141_52_64, k141_60_4, k141_64_236, k141_70_42, k141_23_81, k141_66_59, k141_15_57, k141_45_62, k141_52_157, k141_44_37, k141_10_61, k141_10_62, k141_51_15, k141_52_100, k141_60_69, k141_16_217, k141_64_123, k141_43_87, k141_46_84, k141_10_50, k141_69_228, k141_10_47, k141_16_122, k141_15_25, k141_21_42, k141_26_104, k141_51_117, k141_16_20, k141_10_38, k141_16_191, k141_19_21, k141_64_62, k141_39_45, k141_64_221, k141_69_27, k141_29_18, k141_44_16, k141_64_16, k141_66_63, k141_16_116, k141_41_17, k141_60_36, k141_52_66, k141_23_30, k141_60_20, k141_26_10, k141_23_80, k141_26_18, k141_39_50, k141_39_56, k141_15_46, k141_21_34, k141_29_4, k141_26_75, k141_26_17, k141_66_66, k141_44_9, k141_66_31, k141_26_23, k141_31_159, k141_39_162, k141_16_182, k141_66_55, k141_60_15, k141_6_44, k141_64_235, k141_3_4, k141_16_90, k141_26_22, k141_64_122, k141_60_180, k141_69_127, k141_60_143, k141_60_30, k141_64_211, k141_46_60, k141_60_74, k141_52_63, k141_11_74, k141_70_104, k141_70_105, k141_39_156, k141_60_60, k141_39_51, k141_39_54, k141_69_70, k141_39_53, k141_64_275, k141_23_22